Pentose and glucuronate interconversions in Acinetobacter baumannii OIFC035
Subsystem of AGORA2 Acinetobacter baumannii OIFC035, a genome-scale metabolic model of Acinetobacter baumannii OIFC035, version 2.01. It holds 4 reactions and 10 genes.

1. 2,5-dioxopentanoate:NADP+ 5-oxidoreductase (25DOPOX), EC 1.2.1.3, 1.2.1.26
   2,5-Dioxopentanoate + H2O + NADP+ <=> 2-Oxoglutarate + 2 H+ + NADPH  (cytosol)
   Genes: ACIN5035_RS04655 or ACIN5035_RS19035 or ACIN5035_RS16535 or ACIN5035_RS22940 or ACIN5035_RS22550 or ACIN5035_RS22935 or ACIN5035_RS22795

2. arabinose-5-phosphate isomerase (A5PISO), EC 5.3.1.13
   D-ribulose 5-phosphate(2-) <=> D-Arabinose 5-phosphate  (cytosol)
   Genes: ACIN5035_RS14850

3. L-ribulose-5-phosphate 3-epimerase (RB5PE), EC 5.1.3.22, 5.-.-.-
   L-Ribulose 5-phosphate <=> L-Xylulose 5-phosphate  (cytosol)
   Genes: 903926.3.3301_38.peg

4. D-Xylonate hydro-lyase (XYLTH), EC 4.2.1.82
   D-Xylonate => 2-Dehydro-3-deoxy-D-xylonate + H2O  (cytosol)
   Genes: ACIN5035_RS19030

Genes: ACIN5035_RS04655, ACIN5035_RS19035, ACIN5035_RS16535, ACIN5035_RS22940, ACIN5035_RS22550, ACIN5035_RS22935, ACIN5035_RS22795, ACIN5035_RS14850, 903926.3.3301_38.peg, ACIN5035_RS19030